GCF_000203855.3_ASM20385v3_genomic (zimmmermann-kogadeeva-group/GEMsembler): succinate to cytochrome bd oxidase electron transfer
Organism: an organism or community that the file does not name
8 reactions and 10 genes.

reaction | equation | compartment | EC | gene rule | PMID
cytochrome oxidase bd (ubiquinol-8: 2 protons) (periplasm) | 2 H+ [cytosol] + 0.5 O2 [cytosol] + Ubiquinol-8 [cytosol] → H2O [cytosol] + 2 H+ [extracellular space] + Ubiquinone-8 [cytosol] | several | 7.1.1.7, 1.10.3.14 | NC_004567.2_1023902_1025257 and NC_004567.2_1025322_1026308 | -
ubiquinol oxidase | 4 H+ [cytosol] + O2 [cytosol] + 2 Ubiquinol-8 [cytosol] → 2 H2O [cytosol] + 4 H+ [extracellular space] + 2 Ubiquinone-8 [cytosol] | several | 7.1.1.7, 1.10.3.14 | NC_004567.2_1023902_1025257 and NC_004567.2_1025322_1026308 | -
fumarate reductase | Fumarate + Menaquinol 8 → Succinate + Menaquinone 8 | cytosol | 1.3.5.1 | NC_004567.2_3105707_3103419 or NC_004567.2_883954_885786 or NC_004567.2_54605_52809 or NC_004567.2_2432448_2431843 or NC_004567.2_2431825_2430719 or NC_004567.2_2890976_2890428 or NC_004567.2_1304252_1304854 or NC_004567.2_1305712_1307262 | -
fumarate reductase complex (i.e. FRD, involved in anaerobic respiration, repressed in aerobic respiration) | Succinate + Ubiquinone-8 → Fumarate + Ubiquinol-8 | cytosol | 1.3.5.1 | NC_004567.2_1305712_1307262 | -
fumarate reductase | Fumarate + 2-Demethylmenaquinol 8 → Succinate + 2-Demethylmenaquinone 8 | cytosol | 1.3.5.1 | NC_004567.2_3105707_3103419 or NC_004567.2_883954_885786 or NC_004567.2_54605_52809 or NC_004567.2_2432448_2431843 or NC_004567.2_2431825_2430719 or NC_004567.2_2890976_2890428 or NC_004567.2_1304252_1304854 or NC_004567.2_1305712_1307262 | -
Succinic dehydrogenase | Succinate + Ubiquinone-6 → Fumarate + Ubiquinol-6 | cytosol | 1.3.5.1 | NC_004567.2_1305712_1307262 | -
succinate dehydrogenase (menaquinol 7:0 proton) | Fumarate [cytosol] + mql7 [extracellular space] ⇌ Succinate [cytosol] + Menaquinone 7 [extracellular space] | several | 1.3.5.1 | NC_004567.2_3105707_3103419 or NC_004567.2_883954_885786 or NC_004567.2_54605_52809 or NC_004567.2_2432448_2431843 or NC_004567.2_2431825_2430719 or NC_004567.2_2890976_2890428 or NC_004567.2_1304252_1304854 or NC_004567.2_1305712_1307262 | -
succinate dehydrogenase (methylmenaquinol 7: 0proton) | Fumarate [cytosol] + methymenaquinol 7 [extracellular space] → Succinate [cytosol] + methylmenaquinone 7 [extracellular space] | several | 1.3.5.1 | NC_004567.2_3105707_3103419 or NC_004567.2_883954_885786 or NC_004567.2_54605_52809 or NC_004567.2_2432448_2431843 or NC_004567.2_2431825_2430719 or NC_004567.2_2890976_2890428 or NC_004567.2_1304252_1304854 or NC_004567.2_1305712_1307262 | -